Glycine, serine, alanine, and threonine metabolism in Ruminococcus gnavus AGR2154
Subsystem of EMBL GEMs Ruminococcus gnavus AGR2154, a genome-scale metabolic model of Ruminococcus gnavus AGR2154. It holds 3 reactions and 2 genes.
The model file names no subsystems; reactions are grouped by the subsystem or pathway that their identifiers have in BiGG, VMH, KEGG or MetaCyc, so a group may be only a fragment of its pathway.

1. HSDx, EC 1.1.1.3
   L-Homoserine + NAD+ <=> L-Aspartate 4-semialdehyde + H+ + NADH  (cytosol)
   Genes: WP_024854356.1

2. L-allo-Threonine Aldolase (THRA2i), EC 4.1.2.5
   L-Allo-threonine => Acetaldehyde + Glycine  (cytosol)
   Genes: WP_024852551.1

3. Threonine aldolase (THRAi), EC 4.1.2.5
   L-Threonine => Acetaldehyde + Glycine  (cytosol)
   Genes: WP_024852551.1

Genes: WP_024854356.1, WP_024852551.1